# Cardiolipin Biosynthesis CL(20:5(5Z,8Z,11Z,14Z,17Z)/16:1(9Z)/16:1(9Z)/20:2(11Z,14Z)) (SMP0316605)

Organism: Mus musculus
Category: Metabolite Pathway / Metabolic

## Summary
Cardiolipin (CL) is an important component of the inner mitochondrial membrane where it constitutes about 20% of the total lipid composition. It is essential for the optimal function of numerous enzymes that are involved in mitochondrial energy metabolism (Wikipedia). Cardiolipin biosynthesis occurs mainly in the mitochondria, but there also exists an alternative synthesis route for CDP-diacylglycerol that takes place in the endoplasmic reticulum. This second route may supplement this pathway. All membrane-localized enzymes are coloured dark green in the image. First, dihydroxyacetone phosphate (or glycerone phosphate) from glycolysis is used by the cytosolic enzyme glycerol-3-phosphate dehydrogenase [NAD(+)] to synthesize sn-glycerol 3-phosphate. Second, the mitochondrial outer membrane enzyme glycerol-3-phosphate acyltransferase esterifies an acyl-group to the sn-1 position of sn-glycerol 3-phosphate to form 1-acyl-sn-glycerol 3-phosphate (lysophosphatidic acid or LPA). Third, the enzyme 1-acyl-sn-glycerol-3-phosphate acyltransferase converts LPA into phosphatidic acid (PA or 1,2-diacyl-sn-glycerol 3-phosphate) by esterifying an acyl-group to the sn-2 position of the glycerol backbone. PA is then transferred to the inner mitochondrial membrane to continue cardiolipin synthesis. Fourth, magnesium-dependent phosphatidate cytidylyltransferase catalyzes the conversion of PA into CDP-diacylglycerol. Fifth, CDP-diacylglycerol--glycerol-3-phosphate 3-phosphatidyltransferase synthesizes phosphatidylglycerophosphate (PGP). Sixth, phosphatidylglycerophosphatase and protein-tyrosine phosphatase dephosphorylates PGP to form phosphatidylglycerol (PG). Last, cardiolipin synthase catalyzes the synthesis of cardiolipin by transferring a phosphatidyl group from a second CDP-diacylglycerol to PG. It requires a divalent metal cation cofactor.

## Proteins
Glycerol-3-phosphate dehydrogenase [NAD(+)], cytoplasmic (Gpd1, P13707); Glycerol-3-phosphate dehydrogenase [NAD(+)], cytoplasmic (Gpd1, Q5DTS5); 1-Acyl-sn-glycerol-3-phosphate acyltransferase epsilon (Agpat5, Q9D1E8); 1-acyl-sn-glycerol-3-phosphate acyltransferase epsilon (Agpat5, Q8CGN6); Phosphatidate cytidylyltransferase 2 (Cds2, Q99L43); Phosphatidate cytidylyltransferase 2 (Cds2, Q6NSU1); CDP-diacylglycerol--glycerol-3-phosphate 3-phosphatidyltransferase, mitochondrial (Pgs1, Q8BHF7); CDP-diacylglycerol--glycerol-3-phosphate 3-phosphatidyltransferase, mitochondrial (Pgs1, Q8R4R7); Phosphatidylglycerophosphatase and protein-tyrosine phosphatase 1 (Ptpmt1, Q66GT5); Phosphatidylglycerophosphatase and protein-tyrosine phosphatase 1 (Ptpmt1, Q9D622); Glycerol-3-phosphate acyltransferase; Cardiolipin synthase

## Genes in the diagram
Gpam, Crls1

## Metabolites
Coenzyme A; Cytidine monophosphate; Cytidine triphosphate; Dihydroxyacetone phosphate; Eicosapentaenoyl-CoA; Glycerol 3-phosphate; Hydrogen Ion; LysoPA(20:5(5Z,8Z,11Z,14Z,17Z)/0:0); NAD; NADH; PA(20:5(5Z,8Z,11Z,14Z,17Z)/16:1(9Z)); Palmitoleyl-CoA; PG(16:0/16:0); Phosphate; Pyrophosphate; Water

## Reactions among these elements
1. Dihydroxyacetone phosphate + NADH => Glycerol 3-phosphate + NAD; catalyst: Glycerol-3-phosphate dehydrogenase [NAD(+)], cytoplasmic (Gpd1)
2. Eicosapentaenoyl-CoA + Glycerol 3-phosphate => Coenzyme A + LysoPA(20:5(5Z,8Z,11Z,14Z,17Z)/0:0); catalyst: Glycerol-3-phosphate acyltransferase (Gpam)

## References
PMID 3027100, PMID 3755721, PMID 3015943, PMID 1721057, PMID 16682971, PMID 16141072